Organism: Escherichia coli O157:H7
Category: Metabolite Pathway / Metabolic
Propagated by homology from SMP0641557

## Summary
Phospholipids are membrane components in E. coli. The major phospholipids of E. coli are phosphatidylethanolamine, phosphatidylglycerol, and cardiolipin. All phospholipids contain sn-glycerol-3-phosphate esterified with fatty acids at the sn-1 and sn-2 positions. The reaction starts from a glycerone phosphate (dihydroxyacetone phosphate) produced in glycolysis. The glycerone phosphate is transformed into an sn-glycerol 3-phosphate (glycerol 3 phosphate) by NADPH-driven glycerol-3-phosphate dehydrogenase. sn-Glycerol 3-phosphate is transformed to a 1-acyl-sn-glycerol 3-phosphate (lysophosphatidic acid). This can be achieved by an sn-glycerol-3-phosphate acyltransferase that interacts either with a long-chain acyl-CoA or with an acyl-[acp]. The 1-acyl-sn-glycerol 3-phosphate is transformed into a 1,2-diacyl-sn-glycerol 3-phosphate (phosphatidic acid) through a 1-acylglycerol-3-phosphate O-acyltransferase. This compound is then converted into a CPD-diacylglycerol through a CTP phosphatidate cytididyltransferase. CPD-diacylglycerol can be transformed either into an L-1-phosphatidylserine or an L-1-phosphatidylglycerol-phosphate through a phosphatidylserine synthase or a phosphatidylglycerophosphate synthase, respectively. The L-1-phosphatidylserine transforms into L-1-phosphatidylethanolamine through a phosphatidylserine decarboxylase. On the other hand, L-1-phosphatidylglycerol-phosphate gets transformed into an L-1-phosphatidyl-glycerol through a phosphatidylglycerophosphatase. These 2 products combine to produce a cardiolipin and an ethanolamine. The L-1 phosphatidyl-glycerol can also interact with cardiolipin synthase resulting in a glycerol and a cardiolipin.

## References
PMID 8041620, PMID 9278503, PMID 16738553, PMID 10074094, PMID 6251087, PMID 6997313, PMID 1557036, PMID 2995358, PMID 2002065, PMID 9205837, PMID 3042771, PMID 7610040, PMID 2846511, PMID 8940025, PMID 9097039, PMID 2846510, PMID 8905232

Pathway: Cardiolipin Biosynthesis CL(i-19:0/14:0(3-OH)/i-19:0/14:0(3-OH)) (SMP0676369)